One subsystem of Psychrobacter_cryohalolentis_S28_bc23_testmultiplegenomes (TheMEMOLab/SalmonMicrobialGenomeAtlas_SMGA), a genome-scale metabolic model of Psychrobacter cryohalolentis: 10 reactions and 13 genes.

- Formate + NAD+ => CO2 + NADH in the cytosol. Formate Dehydrogenase (EC 1.2.1.2), encoded by Psychrobacter_cryohalolentis_S28_bc23__testmultiplegenomes.RAST.CDS.1741.
- Oxidized ferredoxin + 2 L-glutamate <=> 2-Oxoglutarate + Reduced ferredoxin + L-glutamine in the cytosol. glu-L[c]:ferredoxin oxidoreductase (transaminating), encoded by Psychrobacter_cryohalolentis_S28_bc23__testmultiplegenomes.RAST.CDS.883.
- CoA + H+ + L-malate <=> Acetyl-CoA + glyoxylate + H2O in the cytosol. Glyoxylate synthase, reversible, encoded by Psychrobacter_cryohalolentis_S28_bc23__testmultiplegenomes.RAST.CDS.2033.
- glyoxylate + H2O + NAD+ => 2 H+ + NADH + oxalate(2-) in the cytosol. Glyoxylate Oxidase, encoded by Psychrobacter_cryohalolentis_S28_bc23__testmultiplegenomes.RAST.CDS.1991 or Psychrobacter_cryohalolentis_S28_bc23__testmultiplegenomes.RAST.CDS.1200 or Psychrobacter_cryohalolentis_S28_bc23__testmultiplegenomes.RAST.CDS.1130.
- glyoxylate + H+ + NADPH => glycolate + NADP+ in the cytosol. Glycolate Dehydrogenase (NADP) (EC 1.1.1.79), encoded by Psychrobacter_cryohalolentis_S28_bc23__testmultiplegenomes.RAST.CDS.2472.
- glycolate + O2 => glyoxylate + Hydrogen peroxide in the cytosol. Glycolate oxidase (EC 1.1.3.15), encoded by Psychrobacter_cryohalolentis_S28_bc23__testmultiplegenomes.RAST.CDS.2042.
- glycolate + Ubiquinone-8 => glyoxylate + Ubiquinol-8 in the cytosol. Glycolate oxidase, encoded by Psychrobacter_cryohalolentis_S28_bc23__testmultiplegenomes.RAST.CDS.2044 and Psychrobacter_cryohalolentis_S28_bc23__testmultiplegenomes.RAST.CDS.2042 and Psychrobacter_cryohalolentis_S28_bc23__testmultiplegenomes.RAST.CDS.2043.
- glycolate + Menaquinone 8 => glyoxylate + Menaquinol 8 in the cytosol. Glycolate oxidase, encoded by Psychrobacter_cryohalolentis_S28_bc23__testmultiplegenomes.RAST.CDS.2043 and Psychrobacter_cryohalolentis_S28_bc23__testmultiplegenomes.RAST.CDS.2042 and Psychrobacter_cryohalolentis_S28_bc23__testmultiplegenomes.RAST.CDS.2044.
- 2-Demethylmenaquinone 8 + glycolate => 2-Demethylmenaquinol 8 + glyoxylate in the cytosol. Glycolate oxidase, encoded by Psychrobacter_cryohalolentis_S28_bc23__testmultiplegenomes.RAST.CDS.2044 and Psychrobacter_cryohalolentis_S28_bc23__testmultiplegenomes.RAST.CDS.2042 and Psychrobacter_cryohalolentis_S28_bc23__testmultiplegenomes.RAST.CDS.2043.
- 2-phosphonatoglycolate(3-) + H2O => glycolate + phosphate in the cytosol. Phosphoglycolate Phosphatase (EC 3.1.3.18), encoded by Psychrobacter_cryohalolentis_S28_bc23__testmultiplegenomes.RAST.CDS.2616 or Psychrobacter_cryohalolentis_S28_bc23__testmultiplegenomes.RAST.CDS.135 or Psychrobacter_cryohalolentis_S28_bc23__testmultiplegenomes.RAST.CDS.135 or Psychrobacter_cryohalolentis_S28_bc23__testmultiplegenomes.RAST.CDS.311.

Subsystem: Glyoxylate and dicarboxylate metabolism